A KEGG organism pathway
Organism: Mesorhizobium sp. Pch-S (Prokaryotes > Bacteria > Alphaproteobacteria > Mesorhizobium)
Projected from a reference pathway through KEGG orthologs, so not all of it need apply to this organism.

Reactions:
  L-Tryptophan => L-Formylkynurenine. L-Tryptophan + Oxygen <=> L-Formylkynurenine (R00678, EC 1.13.11.11). Catalysed by tryptophan 2,3-dioxygenase: kynA (C1M53_03340).
  3-Hydroxy-L-kynurenine => 3-Hydroxyanthranilate. 3-Hydroxy-L-kynurenine + H2O <=> 3-Hydroxyanthranilate + L-Alanine (R02668, EC 3.7.1.3). Catalysed by kynureninase: kynU (C1M53_03335).
  3-Hydroxyanthranilate => 2-Amino-3-carboxymuconate semialdehyde. 3-Hydroxyanthranilate + Oxygen <=> 2-Amino-3-carboxymuconate semialdehyde (R02665, EC 1.13.11.6). Catalysed by 3-hydroxyanthranilate 3,4-dioxygenase: C1M53_19015.
  5-Hydroxy-L-tryptophan => Serotonin. 5-Hydroxy-L-tryptophan <=> Serotonin + CO2 (R02701, EC 4.1.1.28). Catalysed by aromatic-L-amino-acid/L-tryptophan decarboxylase: C1M53_25345.
  L-Tryptophan => Tryptamine. L-Tryptophan <=> Tryptamine + CO2 (R00685, EC 4.1.1.105, 4.1.1.28). Catalysed by aromatic-L-amino-acid/L-tryptophan decarboxylase: C1M53_25345.
  3-Hydroxyanthranilate => Cinnavalininate. 2 3-Hydroxyanthranilate + 4 Oxygen <=> Cinnavalininate + 2 Superoxide + 2 Hydrogen peroxide + 2 H+ (R02670, EC 1.11.1.21). Catalysed by catalase-peroxidase: katG (C1M53_04765).
  Indole-3-acetaldehyde => Indole-3-acetate. Indole-3-acetaldehyde + NAD+ + H2O <=> Indole-3-acetate + NADH + H+ (R02678, EC 1.2.1.3). Catalysed by aldehyde dehydrogenase (NAD+): C1M53_03060, C1M53_05335, C1M53_21185.
  (Indol-3-yl)acetamide => Indole-3-acetate. (Indol-3-yl)acetamide + H2O <=> Indole-3-acetate + Ammonia (R03096, EC 3.5.1.4, 3.5.1.-). Catalysed by amidase: C1M53_04725, C1M53_09090, C1M53_10950, C1M53_17035, C1M53_18135, C1M53_20250; indoleacetamide hydrolase: iaaH (C1M53_21725).
  3-Indoleacetonitrile => Indole-3-acetate. 3-Indoleacetonitrile + 2 H2O <=> Indole-3-acetate + Ammonia (R03093, EC 3.5.5.1). Catalysed by nitrilase: C1M53_21400.
  L-Formylkynurenine => Formylanthranilate. L-Formylkynurenine + H2O <=> Formylanthranilate + L-Alanine (R03936, EC 3.7.1.3). Catalysed by kynureninase: kynU.
  L-Kynurenine => Anthranilate. L-Kynurenine + H2O <=> Anthranilate + L-Alanine (R00987, EC 3.7.1.3). Catalysed by kynureninase: kynU.
  3-Hydroxykynurenamine => 4,8-Dihydroxyquinoline. 3-Hydroxykynurenamine + Oxygen <=> 4,8-Dihydroxyquinoline + Ammonia + Hydrogen peroxide (R04907, EC 1.4.3.4). Catalysed by monoamine oxidase: C1M53_13720, C1M53_24600.
  2-Oxoadipate => Glutaryl-CoA. 2-Oxoadipate + CoA + NAD+ <=> Glutaryl-CoA + CO2 + NADH + H+ (R01933, EC 1.2.1.-). Catalysed by dihydrolipoyl dehydrogenase: lpdA (C1M53_11685), C1M53_11955, lpdA (C1M53_27215); 2-oxoglutarate dehydrogenase E2 component (dihydrolipoamide succinyltransferase): C1M53_11985.
  Crotonoyl-CoA => (S)-3-Hydroxybutanoyl-CoA. (S)-3-Hydroxybutanoyl-CoA <=> Crotonoyl-CoA + H2O (R03026, EC 4.2.1.17). Catalysed by enoyl-CoA hydratase: C1M53_01875; 3-hydroxyacyl-CoA dehydrogenase / enoyl-CoA hydratase / 3-hydroxybutyryl-CoA epimerase: C1M53_06050.
  (S)-3-Hydroxybutanoyl-CoA => Acetoacetyl-CoA. (S)-3-Hydroxybutanoyl-CoA + NAD+ <=> Acetoacetyl-CoA + NADH + H+ (R01975, EC 1.1.1.35). Catalysed by 3-hydroxyacyl-CoA dehydrogenase / enoyl-CoA hydratase / 3-hydroxybutyryl-CoA epimerase: C1M53_06050.
  Acetoacetyl-CoA => Acetyl-CoA. 2 Acetyl-CoA <=> CoA + Acetoacetyl-CoA (R00238, EC 2.3.1.9). Catalysed by acetyl-CoA C-acetyltransferase: C1M53_00970, C1M53_06055, C1M53_13760, C1M53_21125.
  5-Hydroxykynurenine => 5-Hydroxykynurenamine. 5-Hydroxykynurenamine + CO2 <=> 5-Hydroxykynurenine (R04909, EC 4.1.1.28). Catalysed by aromatic-L-amino-acid/L-tryptophan decarboxylase: C1M53_25345.
  5-Hydroxykynurenamine => 4,6-Dihydroxyquinoline. 5-Hydroxykynurenamine + H2O + Oxygen <=> 4,6-Dihydroxyquinoline + Ammonia + Hydrogen peroxide + H2O (R04908, EC 1.4.3.4). Catalysed by monoamine oxidase: C1M53_13720, C1M53_24600.
  Serotonin => 5-Hydroxyindoleacetaldehyde. Serotonin + H2O + Oxygen <=> 5-Hydroxyindoleacetaldehyde + Ammonia + Hydrogen peroxide (R02908, EC 1.4.3.4). Catalysed by monoamine oxidase: C1M53_13720, C1M53_24600.
  5-Hydroxyindoleacetaldehyde => 5-Hydroxyindoleacetate. 5-Hydroxyindoleacetaldehyde + NAD+ + H2O <=> 5-Hydroxyindoleacetate + H+ + NADH (R04903, EC 1.2.1.3). Catalysed by aldehyde dehydrogenase (NAD+): C1M53_03060, C1M53_05335, C1M53_21185.
  Melatonin => 6-Hydroxymelatonin. Melatonin + [Reduced NADPH---hemoprotein reductase] + Oxygen <=> 6-Hydroxymelatonin + [Oxidized NADPH---hemoprotein reductase] + H2O (R03629, EC 1.14.14.1). Catalysed by cytochrome P450 / NADPH-cytochrome P450 reductase: C1M53_24740.
  Tryptamine => Indole-3-acetaldehyde. Tryptamine + H2O + Oxygen <=> Indole-3-acetaldehyde + Ammonia + Hydrogen peroxide (R02173, EC 1.4.3.4). Catalysed by monoamine oxidase: C1M53_13720, C1M53_24600.

This pathway is Tryptophan metabolism - Mesorhizobium sp. Pch-S.
KEGG pathway mesp00380
Class: Metabolism > Amino acid metabolism
